Nicotinate and nicotinamide metabolism in Rhodopseudomonas palustris BisB18
Subsystem of KBase model GCF_000013745.1, a genome-scale metabolic model of Rhodopseudomonas palustris BisB18. It holds 11 reactions and 10 genes.
The model file names no subsystems; reactions are grouped by the subsystem or pathway that their identifiers have in BiGG, VMH, KEGG or MetaCyc, so a group may be only a fragment of its pathway.

- H2O + Nicotinamide ribonucleotide => Phosphate + N-Ribosylnicotinamide in the cytosol. Nicotinamide ribonucleotide phosphohydrolase (EC 3.1.3.5), encoded by RPC_RS05790.
- NAD + NADPH <=> NADH + NADP in the cytosol. NADPH:NAD+ oxidoreductase (B-specific) (EC 1.6.1.1, 1.6.1.2, 1.6.1.3), encoded by (RPC_RS19865 and RPC_RS19860) or RPC_RS19855.
- ATP + NAD <=> NADP + ADP + H+ in the cytosol. ATP:NAD+ 2'-phosphotransferase (EC 2.7.1.23), encoded by RPC_RS15585.
- O2 + L-Aspartate => H2O2 + H+ + Iminoaspartate in the cytosol. L-aspartate:oxygen oxidoreductase (EC 1.4.3.16), encoded by RPC_RS21730.
- Glycerone-phosphate + Iminoaspartate => 2 H2O + Phosphate + Quinolinate in the cytosol. glycerone phosphate:iminosuccinate alkyltransferase (cyclizing) (EC 2.5.1.72), encoded by RPC_RS21725.
- H+ + PRPP + Quinolinate => CO2 + PPi + Nicotinate ribonucleotide in the cytosol. Nicotinate-nucleotide:pyrophosphate phosphoribosyltransferase (carboxylating) (EC 2.4.2.19), encoded by RPC_RS21735.
- H2O + Nicotinate ribonucleotide => Phosphate + Nicotinate D-ribonucleoside in the cytosol. Nicotinate D-ribonucleotide phosphohydrolase (EC 3.1.3.5), encoded by RPC_RS05790.
- ATP + Nicotinate ribonucleotide <=> PPi + Deamido-NAD in the cytosol. ATP:nicotinamide-nucleotide adenylyltransferase (EC 2.7.7.1, 2.7.7.18), encoded by RPC_RS00830.
- H2O + ATP + L-Glutamine + Deamido-NAD => NAD + PPi + AMP + L-Glutamate + 2 H+ in the cytosol. Deamido-NAD+:L-glutamine amido-ligase (AMP-forming) (EC 6.3.5.1), encoded by RPC_RS10415.
- ATP + NH3 + Deamido-NAD => NAD + PPi + AMP + 2 H+ in the cytosol. deamido-NAD+:ammonia ligase (AMP-forming) (EC 6.3.1.5, 6.3.5.1), encoded by RPC_RS10415.
- PRPP + Niacin => PPi + Nicotinate ribonucleotide in the cytosol. Nicotinate D-ribonucleotide:diphosphate phosphoribosyltransferase (EC 2.4.2.11), no gene assigned.